# Fatty acid biosynthesis - Staphylococcus aureus 502A
KEGG pathway saud00061
Organism: Staphylococcus aureus 502A (Prokaryotes > Bacteria > Bacilli > Staphylococcus)
The steps and any description are KEGG's general ones. This genome's genes are matched to them by orthology.
Class: Metabolism > Lipid metabolism

## Fatty acid biosynthesis, elongation (module M00083, complete in this genome)
(1) Acetyl-[acyl-carrier protein] + Malonyl-[acyl-carrier protein] => Acetoacetyl-[acp]. Acetyl-[acyl-carrier protein] + Malonyl-[acyl-carrier protein] <=> Acetoacetyl-[acp] + CO2 + Acyl-carrier protein (R04355, EC 2.3.1.179). Catalysed by 3-oxoacyl-[acyl-carrier-protein] synthase II: CH52_00960.
(2) Acetoacetyl-[acp] <=> (3R)-3-Hydroxybutanoyl-[acyl-carrier protein]. (3R)-3-Hydroxybutanoyl-[acyl-carrier protein] + NADP+ <=> Acetoacetyl-[acp] + NADPH + H+ (R04533, EC 1.1.1.100). Catalysed by 3-oxoacyl-[acyl-carrier protein] reductase: CH52_12685, CH52_12930.
(3) (3R)-3-Hydroxybutanoyl-[acyl-carrier protein] <=> But-2-enoyl-[acyl-carrier protein]. (3R)-3-Hydroxybutanoyl-[acyl-carrier protein] <=> But-2-enoyl-[acyl-carrier protein] + H2O (R04428, EC 4.2.1.59). Catalysed by 3-hydroxyacyl-[acyl-carrier-protein] dehydratase: CH52_08465.
(4) But-2-enoyl-[acyl-carrier protein] <=> Butyryl-[acp]. Butyryl-[acp] + NAD+ <=> But-2-enoyl-[acyl-carrier protein] + NADH + H+ (R04429, EC 1.3.1.9). Catalysed by enoyl-[acyl-carrier protein] reductase I: CH52_00830. Alternatively: Butyryl-[acp] + NADP+ <=> But-2-enoyl-[acyl-carrier protein] + NADPH + H+ (R04430, EC 1.3.1.10). Catalysed by enoyl-[acyl-carrier protein] reductase I: CH52_00830.
(5) Butyryl-[acp] + Malonyl-[acyl-carrier protein] => 3-Oxohexanoyl-[acp]. Butyryl-[acp] + Malonyl-[acyl-carrier protein] <=> 3-Oxohexanoyl-[acp] + CO2 + Acyl-carrier protein (R04952, EC 2.3.1.179). Catalysed by 3-oxoacyl-[acyl-carrier-protein] synthase II: CH52_00960.
(6) 3-Oxohexanoyl-[acp] <=> (3R)-3-Hydroxyhexanoyl-[acyl-carrier protein]. (3R)-3-Hydroxyhexanoyl-[acyl-carrier protein] + NADP+ <=> 3-Oxohexanoyl-[acp] + NADPH + H+ (R04953, EC 1.1.1.100). Catalysed by 3-oxoacyl-[acyl-carrier protein] reductase: CH52_12685, CH52_12930.
(7) (3R)-3-Hydroxyhexanoyl-[acyl-carrier protein] <=> trans-Hex-2-enoyl-[acp]. (3R)-3-Hydroxyhexanoyl-[acyl-carrier protein] <=> trans-Hex-2-enoyl-[acp] + H2O (R04954, EC 4.2.1.59). Catalysed by 3-hydroxyacyl-[acyl-carrier-protein] dehydratase: CH52_08465.
(8) trans-Hex-2-enoyl-[acp] <=> Hexanoyl-[acp]. Hexanoyl-[acp] + NAD+ <=> trans-Hex-2-enoyl-[acp] + NADH + H+ (R04955, EC 1.3.1.9). Catalysed by enoyl-[acyl-carrier protein] reductase I: CH52_00830. Alternatively: Hexanoyl-[acp] + NADP+ <=> trans-Hex-2-enoyl-[acp] + NADPH + H+ (R04956, EC 1.3.1.10). Catalysed by enoyl-[acyl-carrier protein] reductase I: CH52_00830.
(9) Hexanoyl-[acp] + Malonyl-[acyl-carrier protein] => 3-Oxooctanoyl-[acp]. Hexanoyl-[acp] + Malonyl-[acyl-carrier protein] <=> 3-Oxooctanoyl-[acp] + CO2 + Acyl-carrier protein (R04957, EC 2.3.1.179). Catalysed by 3-oxoacyl-[acyl-carrier-protein] synthase II: CH52_00960.
(10) 3-Oxooctanoyl-[acp] <=> (3R)-3-Hydroxyoctanoyl-[acyl-carrier protein]. (3R)-3-Hydroxyoctanoyl-[acyl-carrier protein] + NADP+ <=> 3-Oxooctanoyl-[acp] + NADPH + H+ (R04536, EC 1.1.1.100). Catalysed by 3-oxoacyl-[acyl-carrier protein] reductase: CH52_12685, CH52_12930.
(11) (3R)-3-Hydroxyoctanoyl-[acyl-carrier protein] <=> trans-Oct-2-enoyl-[acp]. (3R)-3-Hydroxyoctanoyl-[acyl-carrier protein] <=> trans-Oct-2-enoyl-[acp] + H2O (R04537, EC 4.2.1.59). Catalysed by 3-hydroxyacyl-[acyl-carrier-protein] dehydratase: CH52_08465.
(12) trans-Oct-2-enoyl-[acp] <=> Octanoyl-[acp]. Octanoyl-[acp] + NAD+ <=> trans-Oct-2-enoyl-[acp] + NADH + H+ (R04958, EC 1.3.1.9). Catalysed by enoyl-[acyl-carrier protein] reductase I: CH52_00830. Alternatively: Octanoyl-[acp] + NADP+ <=> trans-Oct-2-enoyl-[acp] + NADPH + H+ (R04959, EC 1.3.1.10). Catalysed by enoyl-[acyl-carrier protein] reductase I: CH52_00830.
(13) Octanoyl-[acp] + Malonyl-[acyl-carrier protein] => 3-Oxodecanoyl-[acp]. Octanoyl-[acp] + Malonyl-[acyl-carrier protein] <=> 3-Oxodecanoyl-[acp] + CO2 + Acyl-carrier protein (R04960, EC 2.3.1.179). Catalysed by 3-oxoacyl-[acyl-carrier-protein] synthase II: CH52_00960.
(14) 3-Oxodecanoyl-[acp] <=> (3R)-3-Hydroxydecanoyl-[acyl-carrier protein]. (3R)-3-Hydroxydecanoyl-[acyl-carrier protein] + NADP+ <=> 3-Oxodecanoyl-[acp] + NADPH (R04534, EC 1.1.1.100). Catalysed by 3-oxoacyl-[acyl-carrier protein] reductase: CH52_12685, CH52_12930.
(15) (3R)-3-Hydroxydecanoyl-[acyl-carrier protein] <=> trans-Dec-2-enoyl-[acp]. (3R)-3-Hydroxydecanoyl-[acyl-carrier protein] <=> trans-Dec-2-enoyl-[acp] + H2O (R04535, EC 4.2.1.59). Catalysed by 3-hydroxyacyl-[acyl-carrier-protein] dehydratase: CH52_08465.
(16) trans-Dec-2-enoyl-[acp] <=> Decanoyl-[acp]. Decanoyl-[acp] + NAD+ <=> trans-Dec-2-enoyl-[acp] + NADH + H+ (R04961, EC 1.3.1.9). Catalysed by enoyl-[acyl-carrier protein] reductase I: CH52_00830. Alternatively: Decanoyl-[acp] + NADP+ <=> trans-Dec-2-enoyl-[acp] + NADPH + H+ (R04962, EC 1.3.1.10). Catalysed by enoyl-[acyl-carrier protein] reductase I: CH52_00830.
(17) Decanoyl-[acp] + Malonyl-[acyl-carrier protein] => 3-Oxododecanoyl-[acp]. Decanoyl-[acp] + Malonyl-[acyl-carrier protein] <=> 3-Oxododecanoyl-[acp] + CO2 + Acyl-carrier protein (R04963, EC 2.3.1.179). Catalysed by 3-oxoacyl-[acyl-carrier-protein] synthase II: CH52_00960.
(18) 3-Oxododecanoyl-[acp] <=> (3R)-3-Hydroxydodecanoyl-[acyl-carrier protein]. (3R)-3-Hydroxydodecanoyl-[acyl-carrier protein] + NADP+ <=> 3-Oxododecanoyl-[acp] + NADPH + H+ (R04964, EC 1.1.1.100). Catalysed by 3-oxoacyl-[acyl-carrier protein] reductase: CH52_12685, CH52_12930.
(19) (3R)-3-Hydroxydodecanoyl-[acyl-carrier protein] <=> trans-Dodec-2-enoyl-[acp]. (3R)-3-Hydroxydodecanoyl-[acyl-carrier protein] <=> trans-Dodec-2-enoyl-[acp] + H2O (R04965, EC 4.2.1.59). Catalysed by 3-hydroxyacyl-[acyl-carrier-protein] dehydratase: CH52_08465.
(20) trans-Dodec-2-enoyl-[acp] <=> Dodecanoyl-[acyl-carrier protein]. Dodecanoyl-[acyl-carrier protein] + NAD+ <=> trans-Dodec-2-enoyl-[acp] + NADH + H+ (R04724, EC 1.3.1.9). Catalysed by enoyl-[acyl-carrier protein] reductase I: CH52_00830. Alternatively: Dodecanoyl-[acyl-carrier protein] + NADP+ <=> trans-Dodec-2-enoyl-[acp] + NADPH + H+ (R04725, EC 1.3.1.10). Catalysed by enoyl-[acyl-carrier protein] reductase I: CH52_00830.
(21) Dodecanoyl-[acyl-carrier protein] + Malonyl-[acyl-carrier protein] => 3-Oxotetradecanoyl-[acp]. Dodecanoyl-[acyl-carrier protein] + Malonyl-[acyl-carrier protein] <=> 3-Oxotetradecanoyl-[acp] + CO2 + Acyl-carrier protein (R04726, EC 2.3.1.179). Catalysed by 3-oxoacyl-[acyl-carrier-protein] synthase II: CH52_00960.
(22) 3-Oxotetradecanoyl-[acp] <=> (3R)-3-Hydroxytetradecanoyl-[acyl-carrier protein]. (3R)-3-Hydroxytetradecanoyl-[acyl-carrier protein] + NADP+ <=> 3-Oxotetradecanoyl-[acp] + NADPH + H+ (R04566, EC 1.1.1.100). Catalysed by 3-oxoacyl-[acyl-carrier protein] reductase: CH52_12685, CH52_12930.
(23) (3R)-3-Hydroxytetradecanoyl-[acyl-carrier protein] <=> trans-Tetradec-2-enoyl-[acp]. (3R)-3-Hydroxytetradecanoyl-[acyl-carrier protein] <=> trans-Tetradec-2-enoyl-[acp] + H2O (R04568, EC 4.2.1.59). Catalysed by 3-hydroxyacyl-[acyl-carrier-protein] dehydratase: CH52_08465.
(24) trans-Tetradec-2-enoyl-[acp] <=> Tetradecanoyl-[acp]. Tetradecanoyl-[acp] + NAD+ <=> trans-Tetradec-2-enoyl-[acp] + NADH + H+ (R04966, EC 1.3.1.9). Catalysed by enoyl-[acyl-carrier protein] reductase I: CH52_00830. Alternatively: Tetradecanoyl-[acp] + NADP+ <=> trans-Tetradec-2-enoyl-[acp] + NADPH + H+ (R04967, EC 1.3.1.10). Catalysed by enoyl-[acyl-carrier protein] reductase I: CH52_00830.
(25) Tetradecanoyl-[acp] + Malonyl-[acyl-carrier protein] => 3-Oxohexadecanoyl-[acp]. Tetradecanoyl-[acp] + Malonyl-[acyl-carrier protein] <=> 3-Oxohexadecanoyl-[acp] + CO2 + Acyl-carrier protein (R04968, EC 2.3.1.179). Catalysed by 3-oxoacyl-[acyl-carrier-protein] synthase II: CH52_00960.
(26) 3-Oxohexadecanoyl-[acp] <=> (3R)-3-Hydroxypalmitoyl-[acyl-carrier protein]. (3R)-3-Hydroxypalmitoyl-[acyl-carrier protein] + NADP+ <=> 3-Oxohexadecanoyl-[acp] + NADPH + H+ (R04543, EC 1.1.1.100). Catalysed by 3-oxoacyl-[acyl-carrier protein] reductase: CH52_12685, CH52_12930.
(27) (3R)-3-Hydroxypalmitoyl-[acyl-carrier protein] <=> trans-Hexadec-2-enoyl-[acp]. (3R)-3-Hydroxypalmitoyl-[acyl-carrier protein] <=> trans-Hexadec-2-enoyl-[acp] + H2O (R04544, EC 4.2.1.59). Catalysed by 3-hydroxyacyl-[acyl-carrier-protein] dehydratase: CH52_08465.
(28) trans-Hexadec-2-enoyl-[acp] <=> Hexadecanoyl-[acp]. Hexadecanoyl-[acp] + NAD+ <=> trans-Hexadec-2-enoyl-[acp] + NADH + H+ (R04969, EC 1.3.1.9). Catalysed by enoyl-[acyl-carrier protein] reductase I: CH52_00830. Alternatively: Hexadecanoyl-[acp] + NADP+ <=> trans-Hexadec-2-enoyl-[acp] + NADPH + H+ (R04970, EC 1.3.1.10). Catalysed by enoyl-[acyl-carrier protein] reductase I: CH52_00830.

## Fatty acid biosynthesis, initiation (module M00082, complete in this genome)
(1) Acetyl-CoA <=> Malonyl-CoA. ATP + Acetyl-CoA + HCO3- <=> ADP + Orthophosphate + Malonyl-CoA (R00742, EC 6.4.1.2). Catalysed by acetyl-CoA carboxylase, biotin carboxylase subunit: CH52_11035, CH52_11435; acetyl-CoA carboxylase carboxyl transferase subunit alpha: CH52_10610; acetyl-CoA carboxylase carboxyl transferase subunit beta: CH52_10605; acetyl-CoA carboxylase biotin carboxyl carrier protein: CH52_11030, CH52_11430.
(2) Malonyl-CoA => Malonyl-[acyl-carrier protein]. Malonyl-CoA + Acyl-carrier protein <=> CoA + Malonyl-[acyl-carrier protein] (R01626, EC 2.3.1.39). Catalysed by [acyl-carrier-protein] S-malonyltransferase: CH52_12935.
(3) From the substrate of step 1: Acetyl-CoA => Acetyl-[acyl-carrier protein]. Reaction R01624. No gene is listed for this step.
(4) Acetyl-[acyl-carrier protein] + Malonyl-[acyl-carrier protein] => Acetoacetyl-[acp]. Reaction R04355 (CH52_00960), as in step 1 of module M00083.
* Alternative to steps 3-4: Acetyl-CoA + Malonyl-[acyl-carrier protein] => Acetoacetyl-[acp]. Acetyl-CoA + Malonyl-[acyl-carrier protein] <=> Acetoacetyl-[acp] + CoA + CO2 (R10707, EC 2.3.1.180). Catalysed by 3-oxoacyl-[acyl-carrier-protein] synthase III: CH52_00965.

## Further reactions
* Hexadecanoic acid => Palmitoyl-CoA. ATP + Hexadecanoic acid + CoA <=> AMP + Palmitoyl-CoA + Diphosphate (R01280, EC 6.2.1.3). Catalysed by long-chain-fatty-acid---CoA ligase: CH52_04555.
* Acyl-[acyl-carrier protein] + Malonyl-[acyl-carrier protein] => 3-Oxoacyl-[acyl-carrier protein]. Acyl-[acyl-carrier protein] + Malonyl-[acyl-carrier protein] <=> 3-Oxoacyl-[acyl-carrier protein] + CO2 + Acyl-carrier protein (R02768, EC 2.3.1.179). Catalysed by 3-oxoacyl-[acyl-carrier-protein] synthase II: CH52_00960.
* 3-Oxoacyl-[acyl-carrier protein] <=> (3R)-3-Hydroxyacyl-[acyl-carrier protein]. (3R)-3-Hydroxyacyl-[acyl-carrier protein] + NADP+ <=> 3-Oxoacyl-[acyl-carrier protein] + NADPH + H+ (R02767, EC 1.1.1.100). Catalysed by 3-oxoacyl-[acyl-carrier protein] reductase: CH52_12685, CH52_12930.
* (3R)-3-Hydroxyacyl-[acyl-carrier protein] <=> trans-2,3-Dehydroacyl-[acyl-carrier protein]. (3R)-3-Hydroxyacyl-[acyl-carrier protein] <=> trans-2,3-Dehydroacyl-[acyl-carrier protein] + H2O (R10208, EC 4.2.1.59). Catalysed by 3-hydroxyacyl-[acyl-carrier-protein] dehydratase: CH52_08465.
* trans-2,3-Dehydroacyl-[acyl-carrier protein] <=> Acyl-[acyl-carrier protein]. Acyl-[acyl-carrier protein] + NAD+ <=> trans-2,3-Dehydroacyl-[acyl-carrier protein] + NADH + H+ (R01403, EC 1.3.1.9). Catalysed by enoyl-[acyl-carrier protein] reductase I: CH52_00830.
* trans-2,3-Dehydroacyl-[acyl-carrier protein] <=> Acyl-[acyl-carrier protein]. Acyl-[acyl-carrier protein] + NADP+ <=> trans-2,3-Dehydroacyl-[acyl-carrier protein] + NADPH + H+ (R01404, EC 1.3.1.10). Catalysed by enoyl-[acyl-carrier protein] reductase I: CH52_00830.
* Hexadecanoyl-[acp] + Malonyl-[acyl-carrier protein] => 3-Oxostearoyl-[acp]. Hexadecanoyl-[acp] + Malonyl-[acyl-carrier protein] <=> 3-Oxostearoyl-[acp] + Acyl-carrier protein + CO2 (R07762, EC 2.3.1.179). Catalysed by 3-oxoacyl-[acyl-carrier-protein] synthase II: CH52_00960.
* 3-Oxostearoyl-[acp] <=> (3R)-3-Hydroxyoctadecanoyl-[acyl-carrier protein]. 3-Oxostearoyl-[acp] + NADPH + H+ <=> (3R)-3-Hydroxyoctadecanoyl-[acyl-carrier protein] + NADP+ (R07763, EC 1.1.1.100). Catalysed by 3-oxoacyl-[acyl-carrier protein] reductase: CH52_12685, CH52_12930.
* (3R)-3-Hydroxyoctadecanoyl-[acyl-carrier protein] <=> (2E)-Octadecenoyl-[acp]. (3R)-3-Hydroxyoctadecanoyl-[acyl-carrier protein] <=> (2E)-Octadecenoyl-[acp] + H2O (R07764, EC 2.3.1.-, 4.2.1.-). Catalysed by 3-hydroxyacyl-[acyl-carrier-protein] dehydratase: CH52_08465.
* (2E)-Octadecenoyl-[acp] <=> Octadecanoyl-[acyl-carrier protein]. (2E)-Octadecenoyl-[acp] + NADH + H+ <=> Octadecanoyl-[acyl-carrier protein] + NAD+ (R07765, EC 1.3.1.9). Catalysed by enoyl-[acyl-carrier protein] reductase I: CH52_00830.
* Long-chain fatty acid => Long-chain acyl-CoA. ATP + Long-chain fatty acid + CoA <=> AMP + Diphosphate + Long-chain acyl-CoA (R00390, EC 6.2.1.3). Catalysed by long-chain-fatty-acid---CoA ligase: CH52_04555.

## Other genes on the map
* CH52_12925: acyl carrier protein [K02078]

## Modules complete in this genome
* beta-Oxidation, acyl-CoA synthesis (M00086)
* Fatty acid biosynthesis, initiation (M00082)
* Fatty acid biosynthesis, elongation (M00083)
